A KEGG organism pathway
Organism: Streptococcus suis JS14 (serotype 14) (Prokaryotes > Bacteria > Bacilli > Streptococcus)
Derived from the reference map by orthology, which does not show that the pathway is active here.

[Reactions]
- 3-Oxohexanoyl-CoA <=> Butanoyl-CoA + Acetyl-CoA. Acetyl-CoA + Butanoyl-CoA <=> CoA + 3-Oxohexanoyl-CoA (R01177, EC 2.3.1.9). Catalysed by acetyl-CoA C-acetyltransferase: SSUJS14_1611.
- Acetoacetyl-CoA <=> Acetyl-CoA. 2 Acetyl-CoA <=> CoA + Acetoacetyl-CoA (R00238, EC 2.3.1.9). Catalysed by acetyl-CoA C-acetyltransferase: SSUJS14_1611.
- Primary alcohol <=> Aldehyde. Primary alcohol + NAD+ <=> Aldehyde + NADH + H+ (R00623, EC 1.1.1.1). Catalysed by acetaldehyde dehydrogenase / alcohol dehydrogenase: SSUJS14_0267; alcohol dehydrogenase, propanol-preferring: adhA (SSUJS14_0266).

Name of this pathway: Fatty acid degradation - Streptococcus suis JS14 (serotype 14)
KEGG pathway sui00071
Class: Metabolism > Lipid metabolism
